# Cardiolipin Biosynthesis CL(a-13:0/18:2(9Z,11Z)/a-17:0/i-19:0) (SMP0043388, PW044292)

Organism: Homo sapiens
Category: Disease

## Summary
Cardiolipin (CL) is an important component of the inner mitochondrial membrane where it constitutes about 20% of the total lipid composition. It is essential for the optimal function of numerous enzymes that are involved in mitochondrial energy metabolism. (Wikipedia) Cardiolipin biosynthesis occurs mainly in the mitochondria, but there also exists an alternative synthesis route for CDP-diacylglycerol that takes place in the endoplasmic reticulum. This second route may supplement this pathway. All membrane-localized enzymes are coloured dark green in the image. First, dihydroxyacetone phosphate (or glycerone phosphate) from glycolysis is used by the cytosolic enzyme glycerol-3-phosphate dehydrogenase [NAD(+)] to synthesize sn-glycerol 3-phosphate. Second, the mitochondrial outer membrane enzyme glycerol-3-phosphate acyltransferase esterifies an acyl-group to the sn-1 position of sn-glycerol 3-phosphate to form 1-acyl-sn-glycerol 3-phosphate (lysophosphatidic acid or LPA). Third, the enzyme 1-acyl-sn-glycerol-3-phosphate acyltransferase converts LPA into phosphatidic acid (PA or 1,2-diacyl-sn-glycerol 3-phosphate) by esterifying an acyl-group to the sn-2 position of the glycerol backbone. PA is then transferred to the inner mitochondrial membrane to continue cardiolipin synthesis. Fourth, magnesium-dependent phosphatidate cytidylyltransferase catalyzes the conversion of PA into CDP-diacylglycerol. Fifth, CDP-diacylglycerol--glycerol-3-phosphate 3-phosphatidyltransferase synthesizes phosphatidylglycerophosphate (PGP). Sixth, phosphatidylglycerophosphatase and protein-tyrosine phosphatase dephosphorylates PGP to form phosphatidylglycerol (PG). Last, cardiolipin synthase catalyzes the synthesis of cardiolipin by transferring a phosphatidyl group from a second CDP-diacylglycerol to PG. It requires a divalent metal cation cofactor. Newly synthesized cardiolipins undergo remodeling, a process carried out by the enzyme tafazzin. A mutated tafazzin gene disrupts this post-synthetic remodeling and causes Barth syndrome (BTHS), an X-linked human disease (PMID: 16973164). BTHS patients seem to lack acyl specificity and consequently, many potential cardiolipin species can exist (PMID: 16226238).

## Steps
1. NADH + Dihydroxyacetone phosphate + Hydrogen Ion => NAD + Glycerol 3-phosphate; enzyme: Glycerol-3-phosphate dehydrogenase [NAD(+)], cytoplasmic (GPD1)
2. Anteisotridecanoyl-CoA + Glycerol 3-phosphate => Coenzyme A + LPA(a-13:0/0:0); enzyme: Glycerol-3-phosphate acyltransferase 1, mitochondrial (GPAM)
3. LPA(a-13:0/0:0) + (9Z,11Z)-Octadecadienoyl-CoA => Coenzyme A + PA(a-13:0/18:2(9Z,11Z)); enzyme: 1-acyl-sn-glycerol-3-phosphate acyltransferase epsilon (AGPAT5)
4. Cytidine triphosphate + PA(a-13:0/18:2(9Z,11Z)) => CDP-DG(a-13:0/18:2(9Z,11Z)) + Pyrophosphate; enzyme: Phosphatidate cytidylyltransferase 2 (CDS2); EC 2.7.7.41
5. CDP-DG(a-13:0/18:2(9Z,11Z)) + Glycerol 3-phosphate => Cytidine monophosphate + PGP(a-13:0/18:2(9Z,11Z)); enzyme: CDP-diacylglycerol--glycerol-3-phosphate 3-phosphatidyltransferase, mitochondrial (PGS1); EC 2.7.8.5
6. Water + PGP(a-13:0/18:2(9Z,11Z)) => PG(a-13:0/18:2(9Z,11Z)) + Phosphate; enzyme: Phosphatidylglycerophosphatase and protein-tyrosine phosphatase 1 (PTPMT1)
7. PG(a-13:0/18:2(9Z,11Z)) + CDP-DG(a-17:0/i-19:0) => Cytidine monophosphate + CL(a-13:0/18:2(9Z,11Z)/a-17:0/i-19:0); enzyme: Cardiolipin synthase (CRLS1)

## Linked pathways
Glycolysis via Dihydroxyacetone phosphate

## Proteins
Phosphatidate cytidylyltransferase 2 (CDS2, O95674); Cardiolipin synthase (CRLS1, Q9UJA2); CDP-diacylglycerol--glycerol-3-phosphate 3-phosphatidyltransferase, mitochondrial (PGS1, Q32NB8); Glycerol-3-phosphate acyltransferase 1, mitochondrial (GPAM, Q9HCL2); Glycerol-3-phosphate dehydrogenase [NAD(+)], cytoplasmic (GPD1, P21695); Phosphatidylglycerophosphatase and protein-tyrosine phosphatase 1 (PTPMT1, Q8WUK0); 1-acyl-sn-glycerol-3-phosphate acyltransferase epsilon (AGPAT5, Q9NUQ2)

## Metabolites
(9Z,11Z)-Octadecadienoyl-CoA; Anteisotridecanoyl-CoA; CDP-DG(a-13:0/18:2(9Z,11Z)); CDP-DG(a-17:0/i-19:0); CL(a-13:0/18:2(9Z,11Z)/a-17:0/i-19:0); Coenzyme A; Cytidine monophosphate; Cytidine triphosphate; Dihydroxyacetone phosphate; Glycerol 3-phosphate; Hydrogen Ion; LPA(a-13:0/0:0); NAD; NADH; PA(a-13:0/18:2(9Z,11Z)); PG(a-13:0/18:2(9Z,11Z)); PGP(a-13:0/18:2(9Z,11Z)); Phosphate; Pyrophosphate; Water

## References
PMID 16678169, PMID 21173190, PMID 22409430, PMID 18238778, PMID 16460752, PMID 24549054, PMID 7772607, PMID 14702039, PMID 17974005